Cardiolipin Biosynthesis CL(14:0/a-15:0/16:0/19:0) (SMP0662078)

Organism: Rattus norvegicus
Category: Metabolite Pathway / Metabolic
Propagated by homology from SMP0221562

Summary
Cardiolipin (CL) is an important component of the inner mitochondrial membrane where it constitutes about 20% of the total lipid composition. It is essential for the optimal function of numerous enzymes that are involved in mitochondrial energy metabolism (Wikipedia). Cardiolipin biosynthesis occurs mainly in the mitochondria, but there also exists an alternative synthesis route for CDP-diacylglycerol that takes place in the endoplasmic reticulum. This second route may supplement this pathway. All membrane-localized enzymes are coloured dark green in the image. First, dihydroxyacetone phosphate (or glycerone phosphate) from glycolysis is used by the cytosolic enzyme glycerol-3-phosphate dehydrogenase [NAD(+)] to synthesize sn-glycerol 3-phosphate. Second, the mitochondrial outer membrane enzyme glycerol-3-phosphate acyltransferase esterifies an acyl-group to the sn-1 position of sn-glycerol 3-phosphate to form 1-acyl-sn-glycerol 3-phosphate (lysophosphatidic acid or LPA). Third, the enzyme 1-acyl-sn-glycerol-3-phosphate acyltransferase converts LPA into phosphatidic acid (PA or 1,2-diacyl-sn-glycerol 3-phosphate) by esterifying an acyl-group to the sn-2 position of the glycerol backbone. PA is then transferred to the inner mitochondrial membrane to continue cardiolipin synthesis. Fourth, magnesium-dependent phosphatidate cytidylyltransferase catalyzes the conversion of PA into CDP-diacylglycerol. Fifth, CDP-diacylglycerol--glycerol-3-phosphate 3-phosphatidyltransferase synthesizes phosphatidylglycerophosphate (PGP). Sixth, phosphatidylglycerophosphatase and protein-tyrosine phosphatase dephosphorylates PGP to form phosphatidylglycerol (PG). Last, cardiolipin synthase catalyzes the synthesis of cardiolipin by transferring a phosphatidyl group from a second CDP-diacylglycerol to PG. It requires a divalent metal cation cofactor.

References
PMID 15057822, PMID 22673903, PMID 15489334, PMID 15632090